GCA_051201525.1 (dienerlab/2026_strain_course): methyl ketone biosynthesis (engineered)
Organism: an organism or community that the file does not name
37 reactions and 3 genes.

- NAD + (S)-3-Hydroxybutyryl-CoA ⇌ H+ + NADH + Acetoacetyl-CoA in the cytosol. (S)-3-Hydroxybutanoyl-CoA:NAD+ oxidoreductase (EC 1.1.1.35), encoded by CP170812_1_1183.
- 3-Hydroxypropanoyl-CoA ⇌ H2O + Acrylyl-CoA in the cytosol. 3-Hydroxypropionyl-CoA hydro-lyase (EC 4.2.1.116), no gene assigned.
- (S)-3-Hydroxydodecanoyl-CoA ⇌ H2O + (2E)-Dodecenoyl-CoA in the cytosol. (S)-3-Hydroxydodecanoyl-CoA hydro-lyase (EC 4.2.1.74), no gene assigned.
- 2-methyl-3-hydroxy-butyryl-CoA ⇌ H2O + Tiglyl-CoA in the cytosol. (2S,3S)-3-Hydroxy-2-methylbutanoyl-CoA hydro-liase (EC 4.2.1.150), no gene assigned.
- H2O + Methacrylyl-CoA ⇌ (S)-3-Hydroxyisobutyryl-CoA in the cytosol. (S)-3-Hydroxyisobutyryl-CoA hydro-lyase (EC 4.2.1.150), no gene assigned.
- NAD + (S)-3-Hydroxyhexadecanoyl-CoA ⇌ H+ + NADH + 3-Oxopalmitoyl-CoA in the cytosol. (S)-3-Hydroxyhexadecanoyl-CoA:NAD+ oxidoreductase (EC 1.1.1.35), encoded by CP170812_1_1183.
- (S)-3-Hydroxyhexadecanoyl-CoA ⇌ H2O + (2E)-Hexadecenoyl-CoA in the cytosol. (S)-3-Hydroxyhexadecanoyl-CoA hydro-lyase (EC 4.2.1.74), no gene assigned.
- NAD + (S)-3-Hydroxydodecanoyl-CoA ⇌ H+ + NADH + 3-Oxododecanoyl-CoA in the cytosol. (S)-3-Hydroxydodecanoyl-CoA:NAD+ oxidoreductase (EC 1.1.1.35), encoded by CP170812_1_1183.
- NAD + (S)-Hydroxydecanoyl-CoA ⇌ H+ + NADH + 3-Oxodecanoyl-CoA in the cytosol. (S)-Hydroxydecanoyl-CoA:NAD+ oxidoreductase (EC 1.1.1.35), encoded by CP170812_1_1183.
- (S)-Hydroxydecanoyl-CoA ⇌ H2O + (2E)-Decenoyl-CoA in the cytosol. (S)-Hydroxydecanoyl-CoA hydro-lyase (EC 4.2.1.74), no gene assigned.
- NAD + (S)-Hydroxyoctanoyl-CoA ⇌ H+ + NADH + 3-Oxooctanoyl-CoA in the cytosol. (S)-Hydroxyoctanoyl-CoA:NAD+ oxidoreductase (EC 1.1.1.35), encoded by CP170812_1_1183.
- (S)-Hydroxyoctanoyl-CoA ⇌ H2O + (2E)-Octenoyl-CoA in the cytosol. (S)-Hydroxyoctanoyl-CoA hydro-lyase (EC 4.2.1.74), no gene assigned.
- NAD + (S)-Hydroxyhexanoyl-CoA ⇌ H+ + NADH + 3-Oxohexanoyl-CoA in the cytosol. (S)-Hydroxyhexanoyl-CoA:NAD+ oxidoreductase (EC 1.1.1.35), encoded by CP170812_1_1183.
- (S)-Hydroxyhexanoyl-CoA ⇌ H2O + (2E)-Hexenoyl-CoA in the cytosol. (S)-Hydroxyhexanoyl-CoA hydro-lyase (EC 4.2.1.74), no gene assigned.
- NAD + 3alpha,7alpha,24-Trihydroxy-5beta-cholestanoyl-CoA ⇌ H+ + NADH + 3alpha,7alpha-Dihydroxy-5beta-24-oxocholestanoyl-CoA in the cytosol. 3alpha,7alpha,24-trihydroxy-5beta-cholestanoyl-CoA:NAD+ oxidoreductase (EC 1.1.1.35), encoded by CP170812_1_1183.
- NAD + 3alpha,7alpha,12alpha,24-Tetrahydroxy-5beta-cholestanoyl-CoA ⇌ H+ + NADH + 3alpha,7alpha,12alpha-Trihydroxy-5beta-24-oxocholestanoyl-CoA in the cytosol. 3alpha,7alpha,12alpha,24-tetrahydroxy-5beta-cholestanoyl-CoA:NAD+ oxidoreductase (EC 1.1.1.35), encoded by CP170812_1_1183.
- NAD + (24R,25R)-3alpha,7alpha,12alpha,24-Tetrahydroxy-5beta-cholestan-26- oyl-CoA ⇌ H+ + NADH + 3alpha,7alpha,12alpha-Trihydroxy-5beta-24-oxocholestanoyl-CoA in the cytosol. 3alpha,7alpha,12alpha,24-tetrahydroxy-5beta-cholestanoyl-CoA:NAD+ oxidoreductase (EC 1.1.1.35), encoded by CP170812_1_1183.
- NAD + (Hydroxymethylphenyl)succinyl-CoA ⇌ H+ + NADH + Benzoylsuccinyl-CoA in the cytosol. (3S)-3-Hydroxyacyl-CoA:NAD+ oxidoreductase (EC 1.1.1.35), encoded by CP170812_1_1183.
- H+ + NADH + 3-Oxoadipyl-CoA → NAD + (3S)-3-Hydroxyadipyl-CoA in the cytosol. (S)-3-hydroxyacyl-CoA:NAD+ oxidoreductase (EC 1.1.1.35), encoded by CP170812_1_1183.
- NAD + (S)-3-Hydroxyacyl-CoA ⇌ H+ + NADH + 3-Oxoacyl-CoA in the cytosol. (3S)-3-Hydroxyacyl-CoA:NAD+ oxidoreductase (EC 1.1.1.35), encoded by CP170812_1_1183.
- (S)-3-Hydroxyacyl-CoA ⇌ H2O + trans-2-Enoyl-CoA in the cytosol. (3S)-3-Hydroxyacyl-CoA hydro-lyase (EC 4.2.1.74), no gene assigned.
- H+ + NADH + 3-Oxotetradecanoyl-CoA → NAD + (S)-3-Hydroxytetradecanoyl-CoA in the cytosol. (S)-3-Hydroxytetradecanoyl-CoA:NAD+ oxidoreductase (EC 1.1.1.35), encoded by CP170812_1_1183.
- (S)-3-Hydroxytetradecanoyl-CoA ⇌ H2O + (2E)-Tetradecenoyl-CoA in the cytosol. (S)-3-Hydroxytetradecanoyl-CoA hydro-lyase (EC 4.2.1.74), no gene assigned.
- 3-Hydroxy-OPC8-CoA ⇌ H2O + trans-2-Enoyl-OPC8-CoA in the cytosol. rxn07679 (EC 4.2.1.74), no gene assigned.
- NAD + 3-Hydroxy-OPC8-CoA ⇌ H+ + NADH + 3-Oxo-OPC8-CoA in the cytosol. rxn07680 (EC 1.1.1.35), encoded by CP170812_1_1183.
- 3-Hydroxy-OPC6-CoA ⇌ H2O + trans-2-Enoyl-OPC6-CoA in the cytosol. rxn07683 (EC 4.2.1.74), no gene assigned.
- NAD + 3-Hydroxy-OPC6-CoA ⇌ H+ + NADH + 3-Oxo-OPC6-CoA in the cytosol. rxn07684 (EC 1.1.1.35), encoded by CP170812_1_1183.
- 3-Hydroxy-OPC4-CoA ⇌ H2O + trans-2-Enoyl-OPC4-CoA in the cytosol. rxn07687 (EC 4.2.1.74), no gene assigned.
- NAD + 3-Hydroxy-OPC4-CoA ⇌ H+ + NADH + 3-Oxo-OPC4-CoA in the cytosol. rxn07688 (EC 1.1.1.35), encoded by CP170812_1_1183.
- NAD + 3-Hydroxy-5-methylhex-4-enoyl-CoA ⇌ H+ + NADH + 5-Methyl-3-oxo-4-hexenoyl-CoA in the cytosol. 3-hydroxy-5-methylhex-4-enoyl-CoA:NAD+ oxidoreductase (EC 1.1.1.35), encoded by CP170812_1_1183.
- NAD + (S)-3-Hydroxyoctadecanoyl-CoA → H+ + NADH + 3-Oxostearoyl-CoA in the cytosol. 3-hydroxyacyl-CoA dehydrogenase (3-oxooctadecanoyl-CoA) (EC 1.1.1.35), encoded by CP170812_1_1183.
- H+ + O2 + strcoa → H2O2 + (2E)-Octadecenoyl-CoA in the cytosol. acyl-CoA oxidase (octadecanoyl-CoA), peroxisomal (EC 1.3.3.6), encoded by CP170812_1_1159 or CP170812_1_997.
- O2 + Palmitoyl-CoA → H2O2 + (2E)-Hexadecenoyl-CoA in the cytosol. acyl-CoA oxidase (hexadecanoyl-CoA), peroxisomal (EC 1.3.3.6), encoded by CP170812_1_1159 or CP170812_1_997.
- O2 + Myristoyl-CoA → H2O2 + (2E)-Tetradecenoyl-CoA in the cytosol. acyl-CoA oxidase (EC 1.3.3.6), encoded by CP170812_1_1159 or CP170812_1_997.
- O2 + Lauroyl-CoA → H2O2 + (2E)-Dodecenoyl-CoA in the cytosol. acyl-CoA oxidase (dodecanoyl-CoA), peroxisomal (EC 1.3.3.6), encoded by CP170812_1_1159 or CP170812_1_997.
- O2 + Decanoyl-CoA → H2O2 + (2E)-Decenoyl-CoA in the cytosol. acyl-CoA oxidase (decanoyl-CoA), peroxisomal (EC 1.3.3.6), encoded by CP170812_1_1159 or CP170812_1_997.
- NAD + (2R)-3-hydroxy-2-methylpropanoate ⇌ H+ + NADH + (2S)-2-methyl-3-oxopropanoate in the cytosol. 3-Hydroxy-2-methylpropanoate:NAD+ oxidoreductase (EC 1.1.1.35), encoded by CP170812_1_1183.

Genes: CP170812_1_1183, CP170812_1_1159, CP170812_1_997